Citric acid cycle in Streptococcus mutans M21
Subsystem of AGORA2 Streptococcus mutans M21, a genome-scale metabolic model of Streptococcus mutans M21, version 2.01. It holds 8 reactions and 11 genes.

1. aconitase (half-reaction A, Citrate hydro-lyase), EC 4.2.1.3
   Citrate <-> cis-Aconitate + H2O  (cytosol)
   Genes: unknown gene and (SMU62_RS08565 or WP_002283440.1)
   MetaNetX MNXR443

2. aconitase (half-reaction B, Isocitrate hydro-lyase), EC 4.2.1.3
   cis-Aconitate + H2O <-> Isocitrate  (cytosol)
   Genes: (WP_002283440.1 or SMU62_RS08565) and unknown gene
   MetaNetX MNXR30609

3. Isocitrate Dehydrogenase (NADP), EC 1.1.1.42
   Isocitrate + NADP+ -> 2-Oxoglutarate + CO2 + NADPH  (cytosol)
   Genes: 857133.3.174_7.peg

4. Citrate Lyase, EC 4.1.3.6
   Citrate -> Acetate + Oxaloacetate  (cytosol)
   Genes: SMU62_RS03030 or SMU62_RS03025 or SMU62_RS03035
   Rhea 10763; KEGG R00362; MetaNetX MNXR96731

5. ITP oxaloacetate carboxy lyase adding ITP phosphoenolpyruvate forming, irreversible
   ITP(3-) + Oxaloacetate -> CO2 + IDP(3-) + Phosphoenolpyruvate  (cytosol)
   Genes: SMU62_RS06585 or coaC

6. Oxaloacetate synthase, reversible, EC 2.3.3.1, 2.3.3.3, 4.1.3.7
   Citrate + CoA + H+ <-> Acetyl-CoA + H2O + Oxaloacetate  (cytosol)
   Genes: 857133.3.173.peg
   MetaNetX MNXR1298

7. phosphoenolpyruvate carboxykinase, EC 4.1.1.49
   ATP + Oxaloacetate -> ADP + CO2 + Phosphoenolpyruvate  (cytosol)
   Genes: SMU62_RS05980

8. malic enzyme (NAD), EC 1.1.1.38
   L-malate + NAD+ -> CO2 + NADH + Pyruvate  (cytosol)
   Genes: SMU62_RS02165
   MetaNetX MNXR3470

Genes: SMU62_RS08565, WP_002283440.1, SMU62_RS03030, SMU62_RS03025, SMU62_RS03035, 857133.3.174_7.peg, SMU62_RS02165, SMU62_RS06585, coaC, 857133.3.173.peg, SMU62_RS05980